GCA_040096145.1 (dienerlab/2026_strain_course): 1,5-anhydrofructose degradation
Organism: an organism or community that the file does not name
7 reactions and 6 genes.

1. D-glucose-6-phosphate aldose-ketose-isomerase, EC 5.3.1.9
   D-glucose-6-phosphate ⇌ D-fructose-6-phosphate  (cytosol)
   Genes: JBBMFH010000030_1_41 or JBBMFH010000034_1_3

2. D-mannose-6-phosphate aldose-ketose-isomerase, EC 5.3.1.8
   D-mannose-6-phosphate ⇌ D-fructose-6-phosphate  (cytosol)
   Genes: JBBMFH010000001_1_148 or JBBMFH010000001_1_164 or JBBMFH010000004_1_59

3. beta-D-Glucose 6-phosphate ketol-isomerase, EC 5.3.1.9
   beta-D-Glucose 6-phosphate ⇌ D-fructose-6-phosphate  (cytosol)
   Genes: JBBMFH010000030_1_41 or JBBMFH010000034_1_3

4. ATP:D-mannose 6-phosphotransferase, EC 2.7.1.1, 2.7.1.2
   ATP + D-Mannose → H+ + ADP + D-mannose-6-phosphate  (cytosol)
   Genes: JBBMFH010000025_1_5

5. D-mannose-6-phosphate aldose-ketose-isomerase, EC 5.3.1.8
   D-mannose-6-phosphate ⇌ 6-O-phosphonato-beta-D-fructofuranose  (cytosol)
   Genes: JBBMFH010000001_1_148 or JBBMFH010000001_1_164 or JBBMFH010000004_1_59

6. alpha-D-Glucose 6-phosphate ketol-isomerase, EC 5.3.1.9
   6-O-phosphonato-alpha-D-glucopyranose ⇌ 6-O-phosphonato-beta-D-fructofuranose  (cytosol)
   Genes: JBBMFH010000030_1_41 or JBBMFH010000034_1_3

7. alpha-D-Glucose 6-phosphate ketol-isomerase, EC 5.3.1.9
   D-glucose-6-phosphate ⇌ beta-D-Glucose 6-phosphate  (cytosol)
   Genes: JBBMFH010000030_1_41 or JBBMFH010000034_1_3